Propanoate metabolism in Francisella tularensis subsp. holarctica
Subsystem of 119857.297 (emmamglass/Bacterial_Pathogens_GENRE_Database), a genome-scale metabolic model of Francisella tularensis subsp. holarctica. It holds 6 reactions and 7 genes.
The model file names no subsystems; reactions are grouped by the subsystem or pathway that their identifiers have in BiGG, VMH, KEGG or MetaCyc, so a group may be only a fragment of its pathway.
Gene identifiers with a prefix, such as ftn:FTN_0730, appear to be sequence matches in KEGG and can belong to other species.

reaction | equation | compartment | EC | gene rule | PMID
rxn35418_c: ATP:propanoate adenyltransferase | Propionate + ATP -> Propionyladenylate + PPi | cytosol | 6.2.1.1, 6.2.1.17 | ftn:FTN_0730 or fta:FTA_1434 | -
rxn35424_c: Propionyladenylate:Coa Propionyltransferase | CoA + Propionyladenylate <-> AMP + H+ + Propionyl-CoA | cytosol | 6.2.1.1, 6.2.1.17 | ftn:FTN_0730 or fta:FTA_1434 | -
rxn28107_c: PTAALT-RXN | Phosphate + Propionyl-CoA <-> CoA + Propionyl phosphate | cytosol | 2.3.1.-, 2.3.1.222, 2.3.1.8 | fth:FTH_0016 | -
rxn28091_c: ATP:propanoate phosphotransferase | ATP + Propionate <-> Propionyl phosphate + ADP | cytosol | 2.7.2.1, 2.7.2.15 | ftl:FTL_0015 or achr:C2U31_11105 | -
rxn33042_c: 1-Aminocyclopropane-1-Carboxylate Deaminase | 1-Aminocyclopropane-1-carboxylate + H2O <-> 2-Oxobutyrate + NH3 | cytosol | 3.5.99.7, 4.1.99.4- | ftl:FTL_0858 | -
rxn26078_c: R02528 | NADPH + H+ + 2-Oxopropanal <-> Acetol + NADP | cytosol | 1.1.1.- | fth:FTH_0952 | -